# Cardiolipin Biosynthesis CL(i-12:0/18:2(9Z,11Z)/a-21:0/i-19:0) (SMP0049207, PW050115)

Organism: Homo sapiens
Category: Disease

## Reactions and transport
1. NADH + Dihydroxyacetone phosphate + Hydrogen Ion => NAD + Glycerol 3-phosphate; catalysed by Glycerol-3-phosphate dehydrogenase [NAD(+)], cytoplasmic (GPD1)
2. Isododecanoyl-CoA + Glycerol 3-phosphate => Coenzyme A + LPA(i-12:0/0:0); catalysed by Glycerol-3-phosphate acyltransferase 1, mitochondrial (GPAM)
3. LPA(i-12:0/0:0) + (9Z,11Z)-Octadecadienoyl-CoA => Coenzyme A + PA(i-12:0/18:2(9Z,11Z)); catalysed by 1-acyl-sn-glycerol-3-phosphate acyltransferase epsilon (AGPAT5)
4. Cytidine triphosphate + PA(i-12:0/18:2(9Z,11Z)) => CDP-DG(i-12:0/18:2(9Z,11Z)) + Pyrophosphate; catalysed by Phosphatidate cytidylyltransferase 2 (CDS2); EC 2.7.7.41
5. CDP-DG(i-12:0/18:2(9Z,11Z)) + Glycerol 3-phosphate => Cytidine monophosphate + PGP(i-12:0/18:2(9Z,11Z)); catalysed by CDP-diacylglycerol--glycerol-3-phosphate 3-phosphatidyltransferase, mitochondrial (PGS1); EC 2.7.8.5
6. PGP(i-12:0/18:2(9Z,11Z)) + Water => PG(i-12:0/18:2(9Z,11Z)) + Phosphate; catalysed by Phosphatidylglycerophosphatase and protein-tyrosine phosphatase 1 (PTPMT1)
7. CDP-DG(a-21:0/i-19:0) + PG(i-12:0/18:2(9Z,11Z)) => Cytidine monophosphate + CL(i-12:0/18:2(9Z,11Z)/a-21:0/i-19:0); catalysed by Cardiolipin synthase (CRLS1)

## Linked pathways
Glycolysis via Dihydroxyacetone phosphate

## Proteins
Phosphatidate cytidylyltransferase 2 (CDS2, O95674); Cardiolipin synthase (CRLS1, Q9UJA2); CDP-diacylglycerol--glycerol-3-phosphate 3-phosphatidyltransferase, mitochondrial (PGS1, Q32NB8); Glycerol-3-phosphate acyltransferase 1, mitochondrial (GPAM, Q9HCL2); Glycerol-3-phosphate dehydrogenase [NAD(+)], cytoplasmic (GPD1, P21695); Phosphatidylglycerophosphatase and protein-tyrosine phosphatase 1 (PTPMT1, Q8WUK0); 1-acyl-sn-glycerol-3-phosphate acyltransferase epsilon (AGPAT5, Q9NUQ2)

## Metabolites
(9Z,11Z)-Octadecadienoyl-CoA; CDP-DG(a-21:0/i-19:0); CDP-DG(i-12:0/18:2(9Z,11Z)); CL(i-12:0/18:2(9Z,11Z)/a-21:0/i-19:0); Coenzyme A; Cytidine monophosphate; Cytidine triphosphate; Dihydroxyacetone phosphate; Glycerol 3-phosphate; Hydrogen Ion; Isododecanoyl-CoA; LPA(i-12:0/0:0); NAD; NADH; PA(i-12:0/18:2(9Z,11Z)); PG(i-12:0/18:2(9Z,11Z)); PGP(i-12:0/18:2(9Z,11Z)); Phosphate; Pyrophosphate; Water

## Summary
Cardiolipin (CL) is an important component of the inner mitochondrial membrane where it constitutes about 20% of the total lipid composition. It is essential for the optimal function of numerous enzymes that are involved in mitochondrial energy metabolism. (Wikipedia) Cardiolipin biosynthesis occurs mainly in the mitochondria, but there also exists an alternative synthesis route for CDP-diacylglycerol that takes place in the endoplasmic reticulum. This second route may supplement this pathway. All membrane-localized enzymes are coloured dark green in the image. First, dihydroxyacetone phosphate (or glycerone phosphate) from glycolysis is used by the cytosolic enzyme glycerol-3-phosphate dehydrogenase [NAD(+)] to synthesize sn-glycerol 3-phosphate. Second, the mitochondrial outer membrane enzyme glycerol-3-phosphate acyltransferase esterifies an acyl-group to the sn-1 position of sn-glycerol 3-phosphate to form 1-acyl-sn-glycerol 3-phosphate (lysophosphatidic acid or LPA). Third, the enzyme 1-acyl-sn-glycerol-3-phosphate acyltransferase converts LPA into phosphatidic acid (PA or 1,2-diacyl-sn-glycerol 3-phosphate) by esterifying an acyl-group to the sn-2 position of the glycerol backbone. PA is then transferred to the inner mitochondrial membrane to continue cardiolipin synthesis. Fourth, magnesium-dependent phosphatidate cytidylyltransferase catalyzes the conversion of PA into CDP-diacylglycerol. Fifth, CDP-diacylglycerol--glycerol-3-phosphate 3-phosphatidyltransferase synthesizes phosphatidylglycerophosphate (PGP). Sixth, phosphatidylglycerophosphatase and protein-tyrosine phosphatase dephosphorylates PGP to form phosphatidylglycerol (PG). Last, cardiolipin synthase catalyzes the synthesis of cardiolipin by transferring a phosphatidyl group from a second CDP-diacylglycerol to PG. It requires a divalent metal cation cofactor. Newly synthesized cardiolipins undergo remodeling, a process carried out by the enzyme tafazzin. A mutated tafazzin gene disrupts this post-synthetic remodeling and causes Barth syndrome (BTHS), an X-linked human disease (PMID: 16973164). BTHS patients seem to lack acyl specificity and consequently, many potential cardiolipin species can exist (PMID: 16226238).

## References
PMID 16678169, PMID 21173190, PMID 22409430, PMID 18238778, PMID 16460752, PMID 24549054, PMID 7772607, PMID 14702039, PMID 17974005